One subsystem of AGORA2 Escherichia coli DEC6E, a genome-scale metabolic model of Escherichia coli DEC6E, version 2.01: 13 reactions and 13 genes.

1. adenylsuccinate lyase, EC 4.3.2.2
   N6-(1,2-Dicarboxyethyl)-AMP <-> AMP + Fumarate  (cytosol)
   Genes: (WP_000423742.1 or BB92_RS17005) or (WP_000423742.1 or BB92_RS17005)

2. adenylosuccinate lyase, EC 4.3.2.2
   (S)-2-[5-Amino-1-(5-phospho-D-ribosyl)imidazole-4-carboxamido]succinate <-> 5-Amino-1-(5-Phospho-D-ribosyl)imidazole-4-carboxamide + Fumarate  (cytosol)
   Genes: (BB92_RS17005 or WP_000423742.1) or (WP_000423742.1 or BB92_RS17005)

3. Phosphoribosylaminoimidazolecarboxamide Formyltransferase, EC 2.1.2.3
   10-Formyltetrahydrofolate + 5-Amino-1-(5-Phospho-D-ribosyl)imidazole-4-carboxamide <-> 5-Formamido-1-(5-phospho-D-ribosyl)imidazole-4-carboxamide + 5,6,7,8-Tetrahydrofolate  (cytosol)
   Genes: 868164.3.4570_12.peg

4. IMP Cyclohydrolase, EC 2.1.2.3, 3.5.4.10
   H2O + IMP <-> 5-Formamido-1-(5-phospho-D-ribosyl)imidazole-4-carboxamide  (cytosol)
   Genes: 868164.3.4570_12.peg

5. Glutamine Phosphoribosyldiphosphate Amidotransferase, EC 2.4.2.14
   L-glutamine + H2O + 5-Phospho-alpha-D-ribose 1-diphosphate -> L-glutamate + Diphosphate + 5-Phospho-beta-D-ribosylamine  (cytosol)
   Genes: 868164.3.2750.peg

6. phosphoribosylglycinamide synthetase, EC 6.3.4.13
   ATP + Glycine + 5-Phospho-beta-D-ribosylamine -> ADP + N1-(5-Phospho-D-ribosyl)glycinamide + H+ + phosphate  (cytosol)
   Genes: 868164.3.4569.peg

7. phosphoribosylglycinamide formyltransferase, irreversible, EC 2.1.2.2
   10-Formyltetrahydrofolate + N1-(5-Phospho-D-ribosyl)glycinamide -> N2-Formyl-N1-(5-phospho-D-ribosyl)glycinamide + H+ + 5,6,7,8-Tetrahydrofolate  (cytosol)
   Genes: 868164.3.2926_3.peg

8. Phosphoribosylformylglycinamidine Synthase, EC 6.3.5.3
   ATP + N2-Formyl-N1-(5-phospho-D-ribosyl)glycinamide + L-glutamine + H2O -> ADP + 2-(Formamido)-N1-(5-phospho-D-ribosyl)acetamidine + L-glutamate + H+ + phosphate  (cytosol)
   Genes: 868164.3.2991_5_6.peg or 868164.3.2991_5_6.peg

9. phosphoribosylaminoimidazole synthase, EC 6.3.3.1
   ATP + 2-(Formamido)-N1-(5-phospho-D-ribosyl)acetamidine -> ADP + 5-amino-1-(5-phospho-D-ribosyl)imidazole + 2 H+ + phosphate  (cytosol)
   Genes: 868164.3.2925_8.peg

10. Phosphoribosylaminoimidazole carboxylase, EC 4.1.1.21
   5-amino-1-(5-phospho-D-ribosyl)imidazole + ATP + Bicarbonate -> 5-amino-1-(5-phospho-D-ribosyl)imidazole-4-carboxylate + ADP + H+ + phosphate  (cytosol)
   Genes: 868164.3.475_9.peg

11. phosphoribosylaminoimidazolesuccinocarboxamide synthase, EC 6.3.2.6
   5-amino-1-(5-phospho-D-ribosyl)imidazole-4-carboxylate + L-aspartate + ATP -> (S)-2-[5-Amino-1-(5-phospho-D-ribosyl)imidazole-4-carboxamido]succinate + ADP + H+ + phosphate  (cytosol)
   Genes: 868164.3.2901_10.peg

12. GAR transformylase-T, EC 2.1.2.-
   ATP + Formate + N1-(5-Phospho-D-ribosyl)glycinamide -> ADP + N2-Formyl-N1-(5-phospho-D-ribosyl)glycinamide + H+ + phosphate  (cytosol)
   Genes: BB92_RS13200 or WP_000173484.1

13. Insosine Kinase, EC 2.7.1.73
   ATP + Inosine -> ADP + H+ + IMP  (cytosol)
   Genes: BB92_RS20730

Genes: WP_000423742.1, BB92_RS17005, 868164.3.4570_12.peg, 868164.3.475_9.peg, 868164.3.2926_3.peg, BB92_RS13200, WP_000173484.1, 868164.3.2750.peg, BB92_RS20730, 868164.3.4569.peg, 868164.3.2925_8.peg, 868164.3.2901_10.peg, 868164.3.2991_5_6.peg

Subsystem: Purine synthesis